# Fatty acid metabolism - Barnesiella viscericola
KEGG pathway bvs01212
Organism: Barnesiella viscericola (Prokaryotes > Bacteria > Bacteroidota > Barnesiella)
Projected from a reference pathway through KEGG orthologs, so not all of it need apply to this organism.
Only part of this genome's gene assignments is listed here.
Class: Pathway map

Fatty acid biosynthesis, elongation (module M00083, complete in this genome)
(1) Acetyl-[acyl-carrier protein] + Malonyl-[acyl-carrier protein] => Acetoacetyl-[acp]. Acetyl-[acyl-carrier protein] + Malonyl-[acyl-carrier protein] <=> Acetoacetyl-[acp] + CO2 + Acyl-carrier protein (R04355, EC 2.3.1.179). Catalysed by 3-oxoacyl-[acyl-carrier-protein] synthase II: BARVI_06975.
(2) Acetoacetyl-[acp] => (3R)-3-Hydroxybutanoyl-[acyl-carrier protein]. (3R)-3-Hydroxybutanoyl-[acyl-carrier protein] + NADP+ <=> Acetoacetyl-[acp] + NADPH + H+ (R04533, EC 1.1.1.100). Catalysed by 3-oxoacyl-[acyl-carrier protein] reductase: BARVI_11365.
(3) (3R)-3-Hydroxybutanoyl-[acyl-carrier protein] => But-2-enoyl-[acyl-carrier protein]. (3R)-3-Hydroxybutanoyl-[acyl-carrier protein] <=> But-2-enoyl-[acyl-carrier protein] + H2O (R04428, EC 4.2.1.59). Catalysed by UDP-3-O-[3-hydroxymyristoyl] N-acetylglucosamine deacetylase / 3-hydroxyacyl-[acyl-carrier-protein] dehydratase: BARVI_00980.
(4) But-2-enoyl-[acyl-carrier protein] => Butyryl-[acp]. Butyryl-[acp] + NAD+ <=> But-2-enoyl-[acyl-carrier protein] + NADH + H+ (R04429, EC 1.3.1.9). Catalysed by enoyl-[acyl-carrier protein] reductase I: BARVI_04715. Alternatively: Butyryl-[acp] + NADP+ <=> But-2-enoyl-[acyl-carrier protein] + NADPH + H+ (R04430, EC 1.3.1.10). Catalysed by enoyl-[acyl-carrier protein] reductase I: BARVI_04715.
(5) Butyryl-[acp] + Malonyl-[acyl-carrier protein] => 3-Oxohexanoyl-[acp]. Butyryl-[acp] + Malonyl-[acyl-carrier protein] <=> 3-Oxohexanoyl-[acp] + CO2 + Acyl-carrier protein (R04952, EC 2.3.1.179). Catalysed by 3-oxoacyl-[acyl-carrier-protein] synthase II: BARVI_06975.
(6) 3-Oxohexanoyl-[acp] => (3R)-3-Hydroxyhexanoyl-[acyl-carrier protein]. (3R)-3-Hydroxyhexanoyl-[acyl-carrier protein] + NADP+ <=> 3-Oxohexanoyl-[acp] + NADPH + H+ (R04953, EC 1.1.1.100). Catalysed by 3-oxoacyl-[acyl-carrier protein] reductase: BARVI_11365.
(7) (3R)-3-Hydroxyhexanoyl-[acyl-carrier protein] => trans-Hex-2-enoyl-[acp]. (3R)-3-Hydroxyhexanoyl-[acyl-carrier protein] <=> trans-Hex-2-enoyl-[acp] + H2O (R04954, EC 4.2.1.59). Catalysed by UDP-3-O-[3-hydroxymyristoyl] N-acetylglucosamine deacetylase / 3-hydroxyacyl-[acyl-carrier-protein] dehydratase: BARVI_00980.
(8) trans-Hex-2-enoyl-[acp] => Hexanoyl-[acp]. Hexanoyl-[acp] + NAD+ <=> trans-Hex-2-enoyl-[acp] + NADH + H+ (R04955, EC 1.3.1.9). Catalysed by enoyl-[acyl-carrier protein] reductase I: BARVI_04715. Alternatively: Hexanoyl-[acp] + NADP+ <=> trans-Hex-2-enoyl-[acp] + NADPH + H+ (R04956, EC 1.3.1.10). Catalysed by enoyl-[acyl-carrier protein] reductase I: BARVI_04715.
(9) Hexanoyl-[acp] + Malonyl-[acyl-carrier protein] => 3-Oxooctanoyl-[acp]. Hexanoyl-[acp] + Malonyl-[acyl-carrier protein] <=> 3-Oxooctanoyl-[acp] + CO2 + Acyl-carrier protein (R04957, EC 2.3.1.179). Catalysed by 3-oxoacyl-[acyl-carrier-protein] synthase II: BARVI_06975.
(10) 3-Oxooctanoyl-[acp] => (3R)-3-Hydroxyoctanoyl-[acyl-carrier protein]. (3R)-3-Hydroxyoctanoyl-[acyl-carrier protein] + NADP+ <=> 3-Oxooctanoyl-[acp] + NADPH + H+ (R04536, EC 1.1.1.100). Catalysed by 3-oxoacyl-[acyl-carrier protein] reductase: BARVI_11365.
(11) (3R)-3-Hydroxyoctanoyl-[acyl-carrier protein] => trans-Oct-2-enoyl-[acp]. (3R)-3-Hydroxyoctanoyl-[acyl-carrier protein] <=> trans-Oct-2-enoyl-[acp] + H2O (R04537, EC 4.2.1.59). Catalysed by UDP-3-O-[3-hydroxymyristoyl] N-acetylglucosamine deacetylase / 3-hydroxyacyl-[acyl-carrier-protein] dehydratase: BARVI_00980.
(12) trans-Oct-2-enoyl-[acp] => Octanoyl-[acp]. Octanoyl-[acp] + NAD+ <=> trans-Oct-2-enoyl-[acp] + NADH + H+ (R04958, EC 1.3.1.9). Catalysed by enoyl-[acyl-carrier protein] reductase I: BARVI_04715. Alternatively: Octanoyl-[acp] + NADP+ <=> trans-Oct-2-enoyl-[acp] + NADPH + H+ (R04959, EC 1.3.1.10). Catalysed by enoyl-[acyl-carrier protein] reductase I: BARVI_04715.
(13) Octanoyl-[acp] + Malonyl-[acyl-carrier protein] => 3-Oxodecanoyl-[acp]. Octanoyl-[acp] + Malonyl-[acyl-carrier protein] <=> 3-Oxodecanoyl-[acp] + CO2 + Acyl-carrier protein (R04960, EC 2.3.1.179). Catalysed by 3-oxoacyl-[acyl-carrier-protein] synthase II: BARVI_06975.
(14) 3-Oxodecanoyl-[acp] => (3R)-3-Hydroxydecanoyl-[acyl-carrier protein]. (3R)-3-Hydroxydecanoyl-[acyl-carrier protein] + NADP+ <=> 3-Oxodecanoyl-[acp] + NADPH (R04534, EC 1.1.1.100). Catalysed by 3-oxoacyl-[acyl-carrier protein] reductase: BARVI_11365.
(15) (3R)-3-Hydroxydecanoyl-[acyl-carrier protein] => trans-Dec-2-enoyl-[acp]. (3R)-3-Hydroxydecanoyl-[acyl-carrier protein] <=> trans-Dec-2-enoyl-[acp] + H2O (R04535, EC 4.2.1.59). Catalysed by UDP-3-O-[3-hydroxymyristoyl] N-acetylglucosamine deacetylase / 3-hydroxyacyl-[acyl-carrier-protein] dehydratase: BARVI_00980.
(16) trans-Dec-2-enoyl-[acp] => Decanoyl-[acp]. Decanoyl-[acp] + NAD+ <=> trans-Dec-2-enoyl-[acp] + NADH + H+ (R04961, EC 1.3.1.9). Catalysed by enoyl-[acyl-carrier protein] reductase I: BARVI_04715. Alternatively: Decanoyl-[acp] + NADP+ <=> trans-Dec-2-enoyl-[acp] + NADPH + H+ (R04962, EC 1.3.1.10). Catalysed by enoyl-[acyl-carrier protein] reductase I: BARVI_04715.
(17) Decanoyl-[acp] + Malonyl-[acyl-carrier protein] => 3-Oxododecanoyl-[acp]. Decanoyl-[acp] + Malonyl-[acyl-carrier protein] <=> 3-Oxododecanoyl-[acp] + CO2 + Acyl-carrier protein (R04963, EC 2.3.1.179). Catalysed by 3-oxoacyl-[acyl-carrier-protein] synthase II: BARVI_06975.
(18) 3-Oxododecanoyl-[acp] => (3R)-3-Hydroxydodecanoyl-[acyl-carrier protein]. (3R)-3-Hydroxydodecanoyl-[acyl-carrier protein] + NADP+ <=> 3-Oxododecanoyl-[acp] + NADPH + H+ (R04964, EC 1.1.1.100). Catalysed by 3-oxoacyl-[acyl-carrier protein] reductase: BARVI_11365.
(19) (3R)-3-Hydroxydodecanoyl-[acyl-carrier protein] => trans-Dodec-2-enoyl-[acp]. (3R)-3-Hydroxydodecanoyl-[acyl-carrier protein] <=> trans-Dodec-2-enoyl-[acp] + H2O (R04965, EC 4.2.1.59). Catalysed by UDP-3-O-[3-hydroxymyristoyl] N-acetylglucosamine deacetylase / 3-hydroxyacyl-[acyl-carrier-protein] dehydratase: BARVI_00980.
(20) trans-Dodec-2-enoyl-[acp] => Dodecanoyl-[acyl-carrier protein]. Dodecanoyl-[acyl-carrier protein] + NAD+ <=> trans-Dodec-2-enoyl-[acp] + NADH + H+ (R04724, EC 1.3.1.9). Catalysed by enoyl-[acyl-carrier protein] reductase I: BARVI_04715. Alternatively: Dodecanoyl-[acyl-carrier protein] + NADP+ <=> trans-Dodec-2-enoyl-[acp] + NADPH + H+ (R04725, EC 1.3.1.10). Catalysed by enoyl-[acyl-carrier protein] reductase I: BARVI_04715.
(21) Dodecanoyl-[acyl-carrier protein] + Malonyl-[acyl-carrier protein] => 3-Oxotetradecanoyl-[acp]. Dodecanoyl-[acyl-carrier protein] + Malonyl-[acyl-carrier protein] <=> 3-Oxotetradecanoyl-[acp] + CO2 + Acyl-carrier protein (R04726, EC 2.3.1.179). Catalysed by 3-oxoacyl-[acyl-carrier-protein] synthase II: BARVI_06975.
(22) 3-Oxotetradecanoyl-[acp] => (3R)-3-Hydroxytetradecanoyl-[acyl-carrier protein]. (3R)-3-Hydroxytetradecanoyl-[acyl-carrier protein] + NADP+ <=> 3-Oxotetradecanoyl-[acp] + NADPH + H+ (R04566, EC 1.1.1.100). Catalysed by 3-oxoacyl-[acyl-carrier protein] reductase: BARVI_11365.
(23) (3R)-3-Hydroxytetradecanoyl-[acyl-carrier protein] => trans-Tetradec-2-enoyl-[acp]. (3R)-3-Hydroxytetradecanoyl-[acyl-carrier protein] <=> trans-Tetradec-2-enoyl-[acp] + H2O (R04568, EC 4.2.1.59). Catalysed by UDP-3-O-[3-hydroxymyristoyl] N-acetylglucosamine deacetylase / 3-hydroxyacyl-[acyl-carrier-protein] dehydratase: BARVI_00980.
(24) trans-Tetradec-2-enoyl-[acp] => Tetradecanoyl-[acp]. Tetradecanoyl-[acp] + NAD+ <=> trans-Tetradec-2-enoyl-[acp] + NADH + H+ (R04966, EC 1.3.1.9). Catalysed by enoyl-[acyl-carrier protein] reductase I: BARVI_04715. Alternatively: Tetradecanoyl-[acp] + NADP+ <=> trans-Tetradec-2-enoyl-[acp] + NADPH + H+ (R04967, EC 1.3.1.10). Catalysed by enoyl-[acyl-carrier protein] reductase I: BARVI_04715.
(25) Tetradecanoyl-[acp] + Malonyl-[acyl-carrier protein] => 3-Oxohexadecanoyl-[acp]. Tetradecanoyl-[acp] + Malonyl-[acyl-carrier protein] <=> 3-Oxohexadecanoyl-[acp] + CO2 + Acyl-carrier protein (R04968, EC 2.3.1.179). Catalysed by 3-oxoacyl-[acyl-carrier-protein] synthase II: BARVI_06975.
(26) 3-Oxohexadecanoyl-[acp] => (3R)-3-Hydroxypalmitoyl-[acyl-carrier protein]. (3R)-3-Hydroxypalmitoyl-[acyl-carrier protein] + NADP+ <=> 3-Oxohexadecanoyl-[acp] + NADPH + H+ (R04543, EC 1.1.1.100). Catalysed by 3-oxoacyl-[acyl-carrier protein] reductase: BARVI_11365.
(27) (3R)-3-Hydroxypalmitoyl-[acyl-carrier protein] => trans-Hexadec-2-enoyl-[acp]. (3R)-3-Hydroxypalmitoyl-[acyl-carrier protein] <=> trans-Hexadec-2-enoyl-[acp] + H2O (R04544, EC 4.2.1.59). Catalysed by UDP-3-O-[3-hydroxymyristoyl] N-acetylglucosamine deacetylase / 3-hydroxyacyl-[acyl-carrier-protein] dehydratase: BARVI_00980.
(28) trans-Hexadec-2-enoyl-[acp] => Hexadecanoyl-[acp]. Hexadecanoyl-[acp] + NAD+ <=> trans-Hexadec-2-enoyl-[acp] + NADH + H+ (R04969, EC 1.3.1.9). Catalysed by enoyl-[acyl-carrier protein] reductase I: BARVI_04715. Alternatively: Hexadecanoyl-[acp] + NADP+ <=> trans-Hexadec-2-enoyl-[acp] + NADPH + H+ (R04970, EC 1.3.1.10). Catalysed by enoyl-[acyl-carrier protein] reductase I: BARVI_04715.

Fatty acid biosynthesis, initiation (module M00082, partly present)
(1) Acetyl-CoA => Malonyl-CoA. Reaction R00742.
(2) Malonyl-CoA => Malonyl-[acyl-carrier protein]. Malonyl-CoA + Acyl-carrier protein <=> CoA + Malonyl-[acyl-carrier protein] (R01626, EC 2.3.1.39). Catalysed by [acyl-carrier-protein] S-malonyltransferase: BARVI_04345.
(3) From the substrate of step 1: Acetyl-CoA => Acetyl-[acyl-carrier protein]. Reaction R01624.
(4) Acetyl-[acyl-carrier protein] + Malonyl-[acyl-carrier protein] => Acetoacetyl-[acp]. Reaction R04355 (BARVI_06975), as in step 1 of module M00083.
  Alternative to steps 3-4: Acetyl-CoA + Malonyl-[acyl-carrier protein] => Acetoacetyl-[acp]. Acetyl-CoA + Malonyl-[acyl-carrier protein] <=> Acetoacetyl-[acp] + CoA + CO2 (R10707, EC 2.3.1.180). Catalysed by 3-oxoacyl-[acyl-carrier-protein] synthase III: BARVI_06375.

Further reactions
  Hexadecanoic acid => Palmitoyl-CoA. ATP + Hexadecanoic acid + CoA <=> AMP + Palmitoyl-CoA + Diphosphate (R01280, EC 6.2.1.3). Catalysed by long-chain-fatty-acid---CoA ligase: BARVI_01640, BARVI_08220, BARVI_09235.
  Hexadecanoyl-[acp] => 3-Oxostearoyl-[acp]. Hexadecanoyl-[acp] + Malonyl-[acyl-carrier protein] <=> 3-Oxostearoyl-[acp] + Acyl-carrier protein + CO2 (R07762, EC 2.3.1.179). Catalysed by 3-oxoacyl-[acyl-carrier-protein] synthase II: BARVI_06975.
  3-Oxostearoyl-[acp] => (3R)-3-Hydroxyoctadecanoyl-[acyl-carrier protein]. 3-Oxostearoyl-[acp] + NADPH + H+ <=> (3R)-3-Hydroxyoctadecanoyl-[acyl-carrier protein] + NADP+ (R07763, EC 1.1.1.100). Catalysed by 3-oxoacyl-[acyl-carrier protein] reductase: BARVI_11365.
  (2E)-Octadecenoyl-[acp] => Octadecanoyl-[acyl-carrier protein]. (2E)-Octadecenoyl-[acp] + NADH + H+ <=> Octadecanoyl-[acyl-carrier protein] + NAD+ (R07765, EC 1.3.1.9). Catalysed by enoyl-[acyl-carrier protein] reductase I: BARVI_04715.

Modules complete in this genome
  beta-Oxidation, acyl-CoA synthesis (M00086)
  Fatty acid biosynthesis, elongation (M00083)
